# Folate biosynthesis - Shewanella sp. LZH-2
KEGG pathway shel00790
Organism: Shewanella sp. LZH-2 (Prokaryotes > Bacteria > other Gammaproteobacteria > Shewanella)
The steps and any description are KEGG's general ones. This genome's genes are matched to them by orthology.
Only part of this genome's gene assignments is listed here.
Class: Metabolism > Metabolism of cofactors and vitamins

Tetrahydrofolate biosynthesis, GTP => THF (module M00126, partly present):
(1) GTP => Formamidopyrimidine nucleoside triphosphate. GTP + H2O <=> Formamidopyrimidine nucleoside triphosphate (R00428, EC 3.5.4.16). Catalysed by GTP cyclohydrolase IA: folE (JM642_02185).
(2) Formamidopyrimidine nucleoside triphosphate => 2,5-Diaminopyrimidine nucleoside triphosphate. Formamidopyrimidine nucleoside triphosphate + H2O <=> 2,5-Diaminopyrimidine nucleoside triphosphate + Formate (R05046, EC 3.5.4.16). Catalysed by GTP cyclohydrolase IA: folE.
(3) 2,5-Diaminopyrimidine nucleoside triphosphate <=> 2,5-Diamino-6-(5'-triphosphoryl-3',4'-trihydroxy-2'-oxopentyl)-amino-4-oxopyrimidine (R05048, EC 3.5.4.16). Catalysed by GTP cyclohydrolase IA: folE.
(4) 2,5-Diamino-6-(5'-triphosphoryl-3',4'-trihydroxy-2'-oxopentyl)-amino-4-oxopyrimidine => 7,8-Dihydroneopterin 3'-triphosphate. 7,8-Dihydroneopterin 3'-triphosphate + H2O <=> 2,5-Diamino-6-(5'-triphosphoryl-3',4'-trihydroxy-2'-oxopentyl)-amino-4-oxopyrimidine (R04639, EC 3.5.4.16). Catalysed by GTP cyclohydrolase IA: folE.
(5) 7,8-Dihydroneopterin 3'-triphosphate => Dihydroneopterin phosphate. Reaction R04638.
(6) Dihydroneopterin phosphate => 7,8-Dihydroneopterin. Reaction R04621.
(7) 7,8-Dihydroneopterin => 6-(Hydroxymethyl)-7,8-dihydropterin. 7,8-Dihydroneopterin <=> Glycolaldehyde + 6-(Hydroxymethyl)-7,8-dihydropterin (R03504, EC 4.1.2.25). Catalysed by 7,8-dihydroneopterin aldolase/epimerase/oxygenase: folB (JM642_14815).
(8) 6-(Hydroxymethyl)-7,8-dihydropterin => 6-Hydroxymethyl-7,8-dihydropterin diphosphate. ATP + 6-(Hydroxymethyl)-7,8-dihydropterin <=> AMP + 6-Hydroxymethyl-7,8-dihydropterin diphosphate (R03503, EC 2.7.6.3). Catalysed by 2-amino-4-hydroxy-6-hydroxymethyldihydropteridine diphosphokinase: folK (JM642_14810), folK (JM642_16715).
(9) From the product of step 7: 6-(Hydroxymethyl)-7,8-dihydropterin => Dihydropteroate. 6-(Hydroxymethyl)-7,8-dihydropterin + 4-Aminobenzoate <=> Dihydropteroate + H2O (R03066, EC 2.5.1.15). Catalysed by dihydropteroate synthase: folP (JM642_15210).
(10) From the product of step 8: 6-Hydroxymethyl-7,8-dihydropterin diphosphate => Dihydropteroate. 6-Hydroxymethyl-7,8-dihydropterin diphosphate + 4-Aminobenzoate <=> Diphosphate + Dihydropteroate (R03067, EC 2.5.1.15). Catalysed by dihydropteroate synthase: folP.
(11) Dihydropteroate => Dihydrofolate. ATP + Dihydropteroate + L-Glutamate <=> ADP + Orthophosphate + Dihydrofolate (R02237, EC 6.3.2.12, 6.3.2.17). Catalysed by dihydrofolate synthase / folylpolyglutamate synthase: folC (JM642_07400).
(12) Dihydrofolate <=> Tetrahydrofolate. Tetrahydrofolate + NAD+ <=> Dihydrofolate + NADH + H+ (R00936, EC 1.5.1.3). Catalysed by dihydrofolate reductase: folA (JM642_04885); dihydromonapterin reductase / dihydrofolate reductase: folM (JM642_17125). Alternatively: Tetrahydrofolate + NADP+ <=> Dihydrofolate + NADPH + H+ (R00939, EC 1.5.1.3). Catalysed by dihydrofolate reductase: folA; dihydromonapterin reductase / dihydrofolate reductase: folM.

PreQ1 biosynthesis, GTP => 7-Aminomethyl-7-deazaguanine (module M00988, partly present):
(1) GTP => Formamidopyrimidine nucleoside triphosphate. Reaction R00428 (folE), as in step 1 of module M00126.
(2) Formamidopyrimidine nucleoside triphosphate => 2,5-Diaminopyrimidine nucleoside triphosphate. Reaction R05046 (folE), as in step 2 of module M00126.
(3) 2,5-Diaminopyrimidine nucleoside triphosphate => 2,5-Diamino-6-(5'-triphosphoryl-3',4'-trihydroxy-2'-oxopentyl)-amino-4-oxopyrimidine. Reaction R05048 (folE), as in step 3 of module M00126.
(4) 2,5-Diamino-6-(5'-triphosphoryl-3',4'-trihydroxy-2'-oxopentyl)-amino-4-oxopyrimidine => 7,8-Dihydroneopterin 3'-triphosphate. Reaction R04639 (folE), as in step 4 of module M00126.
(5) 7,8-Dihydroneopterin 3'-triphosphate => 6-Carboxy-5,6,7,8-tetrahydropterin. Reaction R09959.
(6) 6-Carboxy-5,6,7,8-tetrahydropterin => 7-Carboxy-7-carbaguanine. 6-Carboxy-5,6,7,8-tetrahydropterin <=> 7-Carboxy-7-carbaguanine + Ammonia (R10002, EC 4.3.99.3). Catalysed by 7-carboxy-7-deazaguanine synthase: queE (JM642_10855).
(7) 7-Carboxy-7-carbaguanine => 7-Cyano-7-carbaguanine. 2 ATP + Ammonia + 7-Carboxy-7-carbaguanine <=> 2 AMP + 2 Diphosphate + 7-Cyano-7-carbaguanine (R09978, EC 6.3.4.20). Catalysed by 7-cyano-7-deazaguanine synthase: queC (JM642_10860).
(8) 7-Cyano-7-carbaguanine => 7-Aminomethyl-7-carbaguanine. 7-Aminomethyl-7-carbaguanine + 2 NADP+ <=> 7-Cyano-7-carbaguanine + 2 NADPH + 2 H+ (R07605, EC 1.7.1.13). Catalysed by 7-cyano-7-deazaguanine reductase: queF (JM642_13490).

Molybdenum cofactor biosynthesis, GTP => molybdenum cofactor (module M00880, partly present):
(1) GTP => (8S)-3',8-Cyclo-7,8-dihydroguanosine 5'-triphosphate. GTP + S-Adenosyl-L-methionine + Reduced acceptor <=> (8S)-3',8-Cyclo-7,8-dihydroguanosine 5'-triphosphate + 5'-Deoxyadenosine + L-Methionine + Acceptor (R09394, EC 4.1.99.22). Catalysed by GTP 3',8-cyclase: moaA (JM642_01545), moaA (JM642_19950).
(2) (8S)-3',8-Cyclo-7,8-dihydroguanosine 5'-triphosphate => Precursor Z. (8S)-3',8-Cyclo-7,8-dihydroguanosine 5'-triphosphate + H2O <=> Precursor Z + Diphosphate (R11372, EC 4.6.1.17). Catalysed by cyclic pyranopterin monophosphate synthase: moaC (JM642_01550).
(3) Precursor Z => Molybdopterin. Precursor Z + 2 Thiocarboxy-[sulfur-carrier protein] <=> Molybdopterin + 2 Sulfur-carrier protein (R09395, EC 2.8.1.12). Catalysed by molybdopterin synthase catalytic subunit: moaE (JM642_01560).
(4) Molybdopterin => Adenylated molybdopterin. ATP + Molybdopterin <=> Diphosphate + Adenylated molybdopterin (R09726, EC 2.7.7.75). Catalysed by molybdopterin adenylyltransferase: mog (JM642_00300).
(5) Adenylated molybdopterin => Molybdoenzyme molybdenum cofactor. Reaction R09735.

Further reactions:
GTP => 2,5-Diamino-6-(5-phospho-D-ribosylamino)pyrimidin-4(3H)-one. GTP + 4 H2O <=> Formate + 2,5-Diamino-6-(5-phospho-D-ribosylamino)pyrimidin-4(3H)-one + 2 Orthophosphate (R00425, EC 3.5.4.25). Catalysed by GTP cyclohydrolase II: ribA (JM642_08115); 3,4-dihydroxy 2-butanone 4-phosphate synthase / GTP cyclohydrolase II: JM642_05570.
7,8-Dihydroneopterin 3'-triphosphate <=> 7,8-Dihydromonapterin 3'-triphosphate (R11082, EC 5.1.99.7). Catalysed by D-erythro-7,8-dihydroneopterin triphosphate epimerase: folX (JM642_07690).
7,8-Dihydroneopterin => 7,8-Dihydroxanthopterin. 7,8-Dihydroneopterin + Oxygen <=> 7,8-Dihydroxanthopterin + Formate + Glycolaldehyde (R11037, EC 1.13.11.81). Catalysed by 7,8-dihydroneopterin aldolase/epimerase/oxygenase: folB.
7,8-Dihydroneopterin <=> 7,8-Dihydromonapterin (R11073, EC 5.1.99.8). Catalysed by 7,8-dihydroneopterin aldolase/epimerase/oxygenase: folB.
7,8-Dihydromonapterin => 5,6,7,8-Tetrahydromonapterin. 5,6,7,8-Tetrahydromonapterin + NADP+ <=> 7,8-Dihydromonapterin + NADPH + H+ (R11019, EC 1.5.1.50). Catalysed by dihydromonapterin reductase / dihydrofolate reductase: folM.
Dihydrofolate <=> Folate. Dihydrofolate + NAD+ <=> Folate + NADH + H+ (R02235, EC 1.5.1.3). Catalysed by dihydrofolate reductase: folA.
Folate => Tetrahydrofolate. Tetrahydrofolate + 2 NAD+ <=> Folate + 2 NADH + 2 H+ (R00937, EC 1.5.1.3). Catalysed by dihydrofolate reductase: folA.
Tetrahydrofolate <=> THF-L-glutamate. ATP + Tetrahydrofolate + L-Glutamate <=> ADP + Orthophosphate + THF-L-glutamate (R00942, EC 6.3.2.17). Catalysed by dihydrofolate synthase / folylpolyglutamate synthase: folC.
Folate => Tetrahydrofolate. Tetrahydrofolate + 2 NADP+ <=> Folate + 2 NADPH + 2 H+ (R00940, EC 1.5.1.3). Catalysed by dihydrofolate reductase: folA.
Dihydrofolate <=> Folate. Dihydrofolate + NADP+ <=> Folate + NADPH + H+ (R02236, EC 1.5.1.3). Catalysed by dihydrofolate reductase: folA.
7,8-Dihydrobiopterin => Tetrahydrobiopterin. Tetrahydrobiopterin + NADP+ <=> 7,8-Dihydrobiopterin + NADPH + H+ (R11765, EC 1.5.1.3). Catalysed by dihydrofolate reductase: folA.
Molybdoenzyme molybdenum cofactor => Guanylyl molybdenum cofactor. Molybdoenzyme molybdenum cofactor + GTP <=> Guanylyl molybdenum cofactor + Diphosphate (R11581, EC 2.7.7.77). Catalysed by molybdenum cofactor guanylyltransferase: mobA (JM642_19940).
Chorismate => 4-Amino-4-deoxychorismate. Chorismate + L-Glutamine <=> 4-Amino-4-deoxychorismate + L-Glutamate (R01716, EC 2.6.1.85). Catalysed by para-aminobenzoate synthetase component I: pabB (JM642_11525).
4-Amino-4-deoxychorismate => 4-Aminobenzoate. 4-Amino-4-deoxychorismate <=> 4-Aminobenzoate + Pyruvate (R05553, EC 4.1.3.38). Catalysed by 4-amino-4-deoxychorismate lyase: pabC (JM642_08855).
THF-polyglutamate <=> THF-polyglutamate. ATP + THF-polyglutamate(n) + L-Glutamate <=> ADP + Orthophosphate + THF-polyglutamate(n+1) (R04241, EC 6.3.2.17). Catalysed by dihydrofolate synthase / folylpolyglutamate synthase: folC.
